One subsystem of KBase model GCF_000695235.1, a genome-scale metabolic model of Streptomyces noursei: 6 reactions and 5 genes.
The model file names no subsystems; reactions are grouped by the subsystem or pathway that their identifiers have in BiGG, VMH, KEGG or MetaCyc, so a group may be only a fragment of its pathway.

reaction | equation | compartment | EC | gene rule | PMID
ATP:4-amino-5-hydroxymethyl-2-methylpyrimidine 5-phosphotransferase | ATP + Toxopyrimidine <=> ADP + H+ + 4-Amino-5-phosphomethyl-2-methylpyrimidine | cytosol | 2.7.1.49 | DC74_RS27965 | -
ATP:4-amino-2-methyl-5-phosphomethylpyrimidine phosphotransferase | ATP + H+ + 4-Amino-5-phosphomethyl-2-methylpyrimidine <=> ADP + 4-Amino-2-methyl-5-diphosphomethylpyrimidine | cytosol | 2.7.4.7 | DC74_RS27965 | -
2-methyl-4-amino-5-hydroxymethylpyrimidine-diphosphate:4-methyl-5-(2-phosphoethyl)-thiazole 2-methyl-4-aminopyridine-5-methenyltransferase | 4-Methyl-5--2-phosphoethyl-thiazole + 4-Amino-2-methyl-5-diphosphomethylpyrimidine <=> PPi + Thiamine phosphate | cytosol | 2.5.1.3 | DC74_RS12655 | -
ATP:thiamin-phosphate phosphotransferase | ATP + H+ + Thiamine phosphate <=> ADP + TPP | cytosol | 2.7.4.16 | DC74_RS27960 | -
glycine oxidase | Glycine => 3 H+ + Iminoglycine | cytosol | 1.4.3.19 | DC74_RS12670 | -
1-Deoxy-D-xylulose-5-phosphate pyruvate-lyase (carboxylating) | Pyruvate + H+ + Glyceraldehyde3-phosphate => CO2 + 1-deoxy-D-xylulose5-phosphate | cytosol | 2.2.1.7 | DC74_RS29750 | -

Subsystem: Thiamine metabolism